One subsystem of AGORA2 Staphylococcus aureus A5937, a genome-scale metabolic model of Staphylococcus aureus A5937, version 2.01: 33 reactions and 26 genes.

reaction | equation | compartment | EC | gene rule | PMID
(S)-2-methylbutanoyl-CoA:enzyme N6-(dihydrolipoyl)lysine S-(2-methylbutanoyl)transferase | 2-methylbutanoyl-CoA(4-) + dihydrolipoamide ⇌ S-(2-Methylbutanoyl)-dihydrolipoamide + CoA | cytosol | 2.3.1.168 | SAFG_RS07535 | -
3-methylbutanoyl-CoA:enzyme N6-(dihydrolipoyl)lysine | dihydrolipoamide + Isovaleryl-CoA ⇌ S-(2-Methylbutanoyl)-dihydrolipoamide + CoA | cytosol | 2.3.1.168 | SAFG_RS07535 | -
LPAMMBT2 | 2-Methyl-1-hydroxybutyl-TPP + lipoamide ⇌ S-(2-Methylbutanoyl)-dihydrolipoamide + Thiamine diphosphate | cytosol | 1.2.4.4 | SAFG_RS07540 and SAFG_RS07545 | -
Branched-chain alpha-keto acid dehydrogenase, E1 component, beta subunit (EC 1.2.4.4) | 3-methyl-2-oxobutanoate + H+ + Thiamine diphosphate → 2-Methyl-1-hydroxypropyl-TPP + CO2 | cytosol | 1.2.4.4 | SAFG_RS07545 and SAFG_RS07540 | -
LPAMMPT | 2-Methyl-1-hydroxypropyl-TPP + lipoamide ⇌ S-(2-Methylpropanoyl)-dihydrolipoamide + Thiamine diphosphate | cytosol | 1.2.4.4 | SAFG_RS07540 and SAFG_RS07545 | -
2-methylpropanoyl-coa[c]:enzyme N6-(dihydrolipoyl)lysine | dihydrolipoamide + isobutyryl-CoA(4-) ⇌ S-(2-Methylpropanoyl)-dihydrolipoamide + CoA | cytosol | 2.3.1.168 | SAFG_RS07535 | -
3 methyl 2 oxopentanoate decarboxylase | 3-methyl-2-oxopentanoate + H+ + Thiamine diphosphate → 2-Methyl-1-hydroxybutyl-TPP + CO2 | cytosol | 1.2.4.4 | SAFG_RS07545 and SAFG_RS07540 | -
4-methyl-2-oxopentanoate decarboxylase | 4-methyl-2-oxopentanoate + H+ + Thiamine diphosphate → 3-Methyl-1-hydroxybutyl-TPP + CO2 | cytosol | 1.2.4.4 | SAFG_RS07545 and SAFG_RS07540 | -
LPAMMBT | 3-Methyl-1-hydroxybutyl-TPP + lipoamide ⇌ S-(3-Methylbutanoyl)-dihydrolipoamide + Thiamine diphosphate | cytosol | 1.2.4.4 | SAFG_RS07545 and SAFG_RS07540 | -
(S)-2-Aceto-2-hydroxybutanoate pyruvate-lyase (carboxylating) | 2-Oxobutanoate + Hydroxy ethyl Thiamin diphosphate ⇌ (S)-2-Aceto-2-hydroxybutanoate + Thiamine diphosphate | cytosol | 2.2.1.6 | 553565.3.1175_7.peg or 553565.3.1176_6.peg | -
(S)-2-Aceto-2-hydroxybutanoate isomerase | (S)-2-Aceto-2-hydroxybutanoate ⇌ (R)-3-Hydroxy-3-methyl-2-oxopentanoate | cytosol | 1.1.1.86, 5.4.99.3 | SAFG_RS12130 | -
(R)-2,3-Dihydroxy-3-methylpentanoate:NADP+ oxidoreductase | (R)-2,3-Dihydroxy-3-methylpentanoate + NADP+ ⇌ (R)-3-Hydroxy-3-methyl-2-oxopentanoate + H+ + NADPH | cytosol | 1.1.1.86 | SAFG_RS12130 | -
ketol-acid reductoisomerase (2-Acetolactate) | (S)-2-Aceto-2-hydroxybutanoate + H+ + NADPH ⇌ (R)-2,3-Dihydroxy-3-methylpentanoate + NADP+ | cytosol | 1.1.1.86 | 553565.3.1174.peg | -
Dihydroxy-acid dehydratase (2,3-dihydroxy-3-methylpentanoate) | (R)-2,3-Dihydroxy-3-methylpentanoate → 3-methyl-2-oxopentanoate + H2O | cytosol | 4.2.1.9 | 553565.3.1177.peg | -
Isoleucine Transaminase | 2-Oxoglutarate + L-isoleucine ⇌ 3-methyl-2-oxopentanoate + L-glutamate | cytosol | 2.6.1.42 | 553565.3.501_18.peg | -
Leucine Transaminase | 2-Oxoglutarate + L-leucine ⇌ 4-methyl-2-oxopentanoate + L-glutamate | cytosol | 2.6.1.42, 2.6.1.6, 2.6.1.67 | 553565.3.501_18.peg | -
Valine Transaminase | 2-Oxoglutarate + L-valine ⇌ 3-methyl-2-oxobutanoate + L-glutamate | cytosol | 2.6.1.42, 2.6.1.6 | 553565.3.501_18.peg | -
3-methyl-2-oxobutanoate synthase | 3-Carboxy-3-hydroxy-4-methylpentanoate + CoA + H+ ⇌ 3-methyl-2-oxobutanoate + Acetyl-CoA + H2O | cytosol | 2.3.3.13, 4.1.3.12 | 553565.3.1173.peg | -
pyruvatethiamin diphosphate acetaldehydetransferase | H+ + Pyruvate + Thiamine diphosphate → CO2 + Hydroxy ethyl Thiamin diphosphate | cytosol | 2.2.1.6 | SAFG_RS18515 or (SAFG_RS12135 and SAFG_RS12140) or SAFG_RS16930 or (SAFG_RS14625 and SAFG_RS14620) | -
2-Acetolactate pyruvate-lyase (carboxylating) | (S)-2-Acetolactate + Thiamine diphosphate ⇌ Hydroxy ethyl Thiamin diphosphate + Pyruvate | cytosol | 2.2.1.6 | 553565.3.1175_7.peg or 553565.3.1176_6.peg | -
Lipoamide synthase | S-Acetyldihydrolipoamide + Thiamine diphosphate → Hydroxy ethyl Thiamin diphosphate + lipoamide | cytosol | 1.2.4.1 | SAFG_RS14625 and SAFG_RS14620 | -
(S)-2-methylbutanoyl-CoA:oxygen 2,3-oxidoreductase | 2 2-methylbutanoyl-CoA(4-) + O2 → 2 2-methylcrotonoyl-CoA(4-) + 2 H2O | cytosol | 1.3.8.1 | SAFG_RS16560 or SAFG_RS18450 | -
dihydroxy-acid dehydratase (2,3-dihydroxy-3-methylbutanoate) | (R)-2,3-Dihydroxy-3-methylbutanoate → 3-methyl-2-oxobutanoate + H2O | cytosol | 4.2.1.9 | 553565.3.1177.peg | -
3 hydroxyisobutyrate dehydrogenase | 3-hydroxy-2-methylpropanoate + NAD+ → 2-methyl-3-oxopropanoate + H+ + NADH | cytosol | 1.1.1.31 | SAFG_RS18730 or SAFG_RS16245 | -
(2R,3S)-3-methylmalate:NAD+ oxidoreductase | D-erythro-3-Methylmalate + NAD+ → 2-Oxobutanoate + CO2 + NADH | cytosol | - | 553565.3.1172.peg | -
3-isopropylmalate dehydrogenase (EC 1.1.1.85) | 3-Carboxy-2-hydroxy-4-methylpentanoate + NAD+ ⇌ 3-Carboxy-4-methyl-2-oxopentanoate + H+ + NADH | cytosol | 1.1.1.85 | 553565.3.1172.peg | -
2-Oxo-4-methyl-3-carboxypentanoate decarboxylation | 3-Carboxy-4-methyl-2-oxopentanoate + H+ → 4-methyl-2-oxopentanoate + CO2 | cytosol | 1.1.1.85 | - | -
3-isopropylmalate dehydratase | 3-Carboxy-2-hydroxy-4-methylpentanoate ⇌ 2-Isopropylmaleate + H2O | cytosol | 4.2.1.33 | 553565.3.1170_16.peg or 553565.3.1171_15.peg | -
2-isopropylmalate hydratase | 2-Isopropylmaleate + H2O ⇌ 3-Carboxy-3-hydroxy-4-methylpentanoate | cytosol | 4.2.1.33 | 553565.3.1170_16.peg or 553565.3.1171_15.peg | -
ketol-acid reductoisomerase (2,3-dihydroxy-3-methylbutanoate) | (R)-2,3-Dihydroxy-3-methylbutanoate + NADP+ ⇌ (S)-2-Acetolactate + H+ + NADPH | cytosol | 1.1.1.86 | 553565.3.1174.peg | -
(S)-2-Acetolactate isomerase | (S)-2-Acetolactate ⇌ 2-Oxo-3-hydroxyisovalerate | cytosol | 5.4.99.3, 1.1.1.86 | 553565.3.1174.peg | -
ketol-acid reductoisomerase (2,3-dihydroxy-3-methylbutanoate) | (R)-2,3-Dihydroxy-3-methylbutanoate + NADP+ ⇌ 2-Oxo-3-hydroxyisovalerate + H+ + NADPH | cytosol | 1.1.1.86 | 553565.3.1174.peg | -
2-Methylacetyl-CoA thiolase | 2-methylacetoacetyl-CoA(4-) + CoA → Acetyl-CoA + Propanoyl-CoA | cytosol | 2.3.1.16 | SAFG_RS19335 or SAFG_RS18725 or SAFG_RS15195 | -

Subsystem: Valine, leucine, and isoleucine metabolism